Valine, leucine and isoleucine biosynthesis in Thomasclavelia spiroformis
Subsystem of 29348.0 (lanl/friendlyNets), a genome-scale metabolic model of Thomasclavelia spiroformis. It holds 10 reactions and 9 genes.
The model file names no subsystems; reactions are grouped by the subsystem or pathway that their identifiers have in BiGG, VMH, KEGG or MetaCyc, so a group may be only a fragment of its pathway.

reaction | equation | compartment | EC | gene rule | PMID
acetyl-CoA:3-methyl-2-oxobutanoate C-acetyltransferase (thioester-hydrolysing, carboxymethyl-forming) | H2O + Acetyl-CoA + 3-Methyl-2-oxobutanoate -> 2-Isopropylmalate + CoA + H+ | cytosol | 2.3.3.13, 4.1.3.12 | WP_117604687.1 | -
2-Isopropylmalate hydro-lyase | 2-Isopropylmalate <-> H2O + 2-Isopropylmaleate | cytosol | 4.2.1.33 | (WP_117604684.1 and WP_117604685.1) or WP_117604685.1 or WP_117604684.1 | -
3-Isopropylmalate hydro-lyase | 3-Isopropylmalate <-> 2-Isopropylmaleate + H2O | cytosol | 4.2.1.33 | (WP_117604684.1 and WP_117604685.1) or WP_117604685.1 or WP_117604684.1 | -
(R)-2,3-Dihydroxy-3-methylpentanoate:NADP+ oxidoreductase (isomerizing) | 2,3-Dihydroxy-3-methylvalerate + NADP <-> (R)-3-Hydroxy-3-methyl-2-oxopentanoate + NADPH + H+ | cytosol | 1.1.1.86 | WP_117604686.1 | -
3-Isopropylmalate:NAD+ oxidoreductase | NAD + 3-Isopropylmalate <-> 2-isopropyl-3-oxosuccinate + NADH + H+ | cytosol | 1.1.1.85 | WP_117604683.1 | -
2-Oxo-4-methyl-3-carboxypentanoate decarboxylation | H+ + 2-isopropyl-3-oxosuccinate -> CO2 + 4MOP | cytosol | - | - | -
(R)-2,3-Dihydroxy-3-methylpentanoate hydro-lyase | 2,3-Dihydroxy-3-methylvalerate -> H2O + 3MOP | cytosol | 4.2.1.9 | WP_117604682.1 | -
(2R,3S)-3-methylmalate:NAD+ oxidoreductase | NADH + CO2 + 2-Oxobutyrate <-> D-erythro-3-Methylmalate + NAD | cytosol | 1.1.1.85 | WP_117604683.1 | -
(R)-2,3-Dihydroxy-3-methylbutanoate:NADP+ oxidoreductase (isomerizing) | NADP + 2,3-Dihydroxy-isovalerate <-> 2-Oxo-3-hydroxyisovalerate + NADPH + H+ | cytosol | 1.1.1.86 | WP_117604686.1 | -
pyruvate:2-oxobutanoate acetaldehydetransferase (decarboxylating) | Pyruvate + H+ + 2-Oxobutyrate -> 2-Aceto-2-hydroxybutanoate + CO2 | cytosol | 2.2.1.6 | WP_087256509.1 or WP_117605092.1 or WP_004610956.1 | -

Genes: WP_117604687.1, WP_117604686.1, WP_117604684.1, WP_117604685.1, WP_117604683.1, WP_117604682.1, WP_087256509.1, WP_117605092.1, WP_004610956.1